# Alanine, aspartate and glutamate metabolism - Moraxella sp. K23
KEGG pathway morx00250
Organism: Moraxella sp. K23 (Prokaryotes > Bacteria > other Gammaproteobacteria > Moraxella)
The steps and any description are KEGG's general ones. This genome's genes are matched to them by orthology.
Only part of this genome's gene assignments is listed here.
Class: Metabolism > Amino acid metabolism

## Reactions
  Succinate semialdehyde => Succinate. Succinate semialdehyde + NAD+ + H2O <=> Succinate + NADH + H+ (R00713, EC 1.2.1.16). Catalysed by succinate-semialdehyde dehydrogenase / glutarate-semialdehyde dehydrogenase: MOXK23_12640.
  Succinate semialdehyde => Succinate. Succinate semialdehyde + NADP+ + H2O <=> Succinate + NADPH + H+ (R00714, EC 1.2.1.16, 1.2.1.79). Catalysed by succinate-semialdehyde dehydrogenase / glutarate-semialdehyde dehydrogenase: MOXK23_12640.
  L-Glutamate <=> Ammonia + 2-Oxoglutarate. L-Glutamate + NADP+ + H2O <=> 2-Oxoglutarate + Ammonia + NADPH + H+ (R00248, EC 1.4.1.13, 1.4.1.4). Catalysed by glutamate dehydrogenase (NADP+): gdhA (MOXK23_21040); glutamate synthase (NADPH) large chain: gltB (MOXK23_14500).
  L-Glutamine + 2-Oxoglutarate => L-Glutamate. 2 L-Glutamate + NADP+ <=> L-Glutamine + 2-Oxoglutarate + NADPH + H+ (R00114, EC 1.4.1.13). Catalysed by glutamate synthase (NADPH) large chain: gltB.
  L-Glutamate => L-Glutamine. ATP + L-Glutamate + Ammonia <=> ADP + Orthophosphate + L-Glutamine (R00253, EC 6.3.1.2). Catalysed by glutamine synthetase: glnA (MOXK23_11770).
  L-Glutamine => Ammonia + L-Glutamate. L-Glutamine + H2O <=> L-Glutamate + Ammonia (R00256, EC 6.3.5.5). Catalysed by carbamoyl-phosphate synthase large subunit: carB (MOXK23_16240); carbamoyl-phosphate synthase small subunit: carA (MOXK23_16210).
  L-Glutamine => Carbamoyl phosphate. 2 ATP + L-Glutamine + HCO3- + H2O <=> 2 ADP + Orthophosphate + L-Glutamate + Carbamoyl phosphate (R00575, EC 6.3.5.5). Catalysed by carbamoyl-phosphate synthase large subunit: carB; carbamoyl-phosphate synthase small subunit: carA.
  L-Glutamine => D-Glucosamine 6-phosphate. L-Glutamine + D-Fructose 6-phosphate <=> L-Glutamate + D-Glucosamine 6-phosphate (R00768, EC 2.6.1.16). Catalysed by glutamine---fructose-6-phosphate transaminase (isomerizing): glmS (MOXK23_18930).
  L-Glutamine => 5-Phosphoribosylamine. 5-Phosphoribosylamine + Diphosphate + L-Glutamate <=> L-Glutamine + 5-Phospho-alpha-D-ribose 1-diphosphate + H2O (R01072, EC 2.4.2.14). Catalysed by amidophosphoribosyltransferase: purF (MOXK23_10070).
  L-Aspartate => Oxaloacetate. L-Aspartate + H2O + Oxygen <=> Oxaloacetate + Ammonia + Hydrogen peroxide (R00357, EC 1.4.3.16). Catalysed by L-aspartate oxidase: nadB (MOXK23_16360).
  N6-(1,2-Dicarboxyethyl)-AMP => Fumarate. N6-(1,2-Dicarboxyethyl)-AMP <=> Fumarate + AMP (R01083, EC 4.3.2.2). Catalysed by adenylosuccinate lyase: purB (MOXK23_07530).
  L-Aspartate => N-(L-Arginino)succinate. ATP + L-Citrulline + L-Aspartate <=> AMP + Diphosphate + N-(L-Arginino)succinate (R01954, EC 6.3.4.5). Catalysed by argininosuccinate synthase: argG (MOXK23_16270).
  N-(L-Arginino)succinate => Fumarate. N-(L-Arginino)succinate <=> Fumarate + L-Arginine (R01086, EC 4.3.2.1). Catalysed by argininosuccinate lyase: argH (MOXK23_19220).
